AGORA2 Streptococcus agalactiae CCUG 44050: Galactose metabolism
Organism: Streptococcus agalactiae CCUG 44050
9 reactions and 10 genes.

reaction | equation | compartment | EC | gene rule | PMID
DDPGALA: 2-dehydro-3-deoxy-6-phosphogalactonate aldolase | 2-Dehydro-3-deoxy-D-galactonate 6-phosphate ⇌ Glyceraldehyde 3-phosphate + Pyruvate | cytosol | 4.1.2.21 | folB or SAG0068_RS118775 | -
TGBPA: Tagatose-bisphosphate aldolase | D-Tagatose 1,6-biphosphate ⇌ Dihydroxyacetone phosphate + Glyceraldehyde 3-phosphate | cytosol | 4.1.2.40 | SAG0068_RS116295 | -
GAL6PI: galactose-6-phosphate isomerase | 6-Phospho-D-galactose ⇌ D-Tagatose 6-phosphate | cytosol | 5.3.1.26 | SAG0068_RS116310 or SAG0068_RS116305 | -
GALK: Galactokinase | ATP + D-Galactose → ADP + D-galactopyranose 1-phosphate + H+ | cytosol | 2.7.1.6 | - | -
GALT: Galactose-1-Phosphate Uridylyltransferase | D-galactopyranose 1-phosphate + H+ + UTP ⇌ Diphosphate + UDP-D-galactose(2-) | cytosol | 2.7.7.10, 2.7.7.64 | SAG0068_RS117485 | -
UDPG4E: UDPglucose 4-Epimerase | UDPglucose ⇌ UDP-D-galactose(2-) | cytosol | 5.1.3.2 | SAG0068_RS116270 | -
UGLT: UDPglucose-Hexose-1-Phosphate Uridylyltransferase | D-galactopyranose 1-phosphate + UDPglucose ⇌ D-Glucose 1-phosphate + UDP-D-galactose(2-) | cytosol | 2.7.7.12 | - | -
GALU: UTP-Glucose-1-Phosphate Uridylyltransferase | D-Glucose 1-phosphate + H+ + UTP ⇌ Diphosphate + UDPglucose | cytosol | 2.7.7.9 | galU or SAG0068_RS115215 | -
LHAH: 1,4-Lactone hydroxyacylhydrolase | 1,4-Lactone + H2O ⇌ 4-Hydroxyacid + H+ | cytosol | - | WP_000240202.1 | -